Alanine and aspartate metabolism in Escherichia coli DEC5A
Subsystem of AGORA2 Escherichia coli DEC5A, a genome-scale metabolic model of Escherichia coli DEC5A, version 2.01. It holds 14 reactions and 22 genes.

- L-alanine <-> D-alanine in the cytosol. Alanine Racemase (EC 5.1.1.1), encoded by 868155.3.1301.peg or 868155.3.4748.peg.
- 2 D-alanine + ATP -> ADP + D-Alanyl-D-alanine + H+ + phosphate in the cytosol. D-alanine--D-alanine ligase (EC 6.3.2.4), no gene assigned.
- D-alanine + FAD + H2O -> FADH2 + Ammonium + Pyruvate in the cytosol. D-Amino acid dehydrogenase (EC 1.4.99.1), encoded by WP_001266898.1 or ECDEC5A_RS17920.
- N-acetyl-L-aspartate(2-) + H2O -> Acetate + L-aspartate in the cytosol. N-Acetyl-L-Aspartate Amidohydrolase (EC 3.5.1.15), encoded by ECDEC5A_RS14670.
- L-aspartate + ATP + L-citrulline -> AMP + N(omega)-(L-Arginino)succinate + H+ + Diphosphate in the cytosol. Argininosuccinate Synthase (EC 6.3.4.5), encoded by 868155.3.3849_23.peg.
- N(omega)-(L-Arginino)succinate <-> L-arginine + Fumarate in the cytosol. Argininosuccinate Lyase (EC 4.3.2.1), encoded by 868155.3.1261_25.peg or 868155.3.4654_26.peg.
- L-aspartate + ATP + L-glutamine + H2O -> AMP + L-asparagine + L-glutamate + H+ + Diphosphate in the cytosol. Asparagine Synthase (Glutamine-Hydrolysing) (EC 6.3.5.4), encoded by 868155.3.730_11.peg.
- L-aspartate + ATP + Ammonium <-> ADP + L-asparagine + H+ + phosphate in the cytosol. L Aspartate ammonia ligase ADP forming, encoded by ECDEC5A_RS07620.
- L-asparagine + H+ + Hydroxylamine <-> L-Aspartylhydroxamate + Ammonium in the cytosol. L-Asparagine:hydroxylamine gamma-aspartyltransferase, encoded by WP_000785835.1.
- L-asparagine + H2O -> L-aspartate + Ammonium in the cytosol. L-Asparagine Amidohydrolase / Cyanoamino Acid Metabolism / Nitrogen Metabolism Ec:3.5.1.1 Ec:3.5.1.38, encoded by 868155.3.2035_16.peg or 868155.3.3482_15.peg.
- L-aspartate + ATP + Ammonium -> AMP + L-asparagine + H+ + Diphosphate in the cytosol. asparagine synthetase (EC 6.3.1.1), encoded by 868155.3.4437.peg.
- L-aspartate -> Fumarate + Ammonium in the cytosol. L-aspartase (EC 4.3.1.1), encoded by ECDEC5A_RS02060 or WP_000069437.1.
- 2-Oxoglutarate + L-aspartate <-> L-glutamate + Oxaloacetate in the cytosol. Aspartate Transaminase (EC 2.6.1.1), encoded by 868155.3.1001.peg or 868155.3.1686.peg or 868155.3.3174.peg or 868155.3.5076.peg.
- threo-3-Hydroxy-L-aspartate <-> Ammonium + Oxaloacetate in the cytosol. threo-3-hydroxy-L-aspartate ammonia-lyase, encoded by WP_000695038.1 or ECDEC5A_RS00475.